AGORA2 Escherichia coli 88 0221: Transport, periplasmatic (part 1 of 6)
Organism: Escherichia coli 88 0221
1137 reactions.

1. 1,5-Diaminopentane diffusion extracellular to periplasm (15DAPtex)
   1,5-Diaminopentane [extracellular space] <=> 1,5-Diaminopentane [periplasm]

2. Lysine/Cadaverine antiporter, periplasmatic (CADVtpp)
   1,5-Diaminopentane [cytosol] + proton [periplasm] + L-lysine [periplasm] <=> 1,5-Diaminopentane [periplasm] + proton [cytosol] + L-lysine [cytosol]

3. L-lysine reversible transport via proton symport, periplasmatic (LYSt2rpp)
   proton [periplasm] + L-lysine [periplasm] <=> proton [cytosol] + L-lysine [cytosol]

4. L-lysine transport out via proton antiport (cytoplasm to extracellular), periplasmatic (LYSt3pp)
   proton [periplasm] + L-lysine [cytosol] => proton [cytosol] + L-lysine [periplasm]

5. L-lysine diffusion extracellular to periplasm (LYS_Ltex)
   L-lysine [extracellular space] <=> L-lysine [periplasm]

6. 1,5-Diaminopentane (cadaverine) export, periplasmatic (15DAPtpp)
   1,5-Diaminopentane [cytosol] => 1,5-Diaminopentane [periplasm]

7. 1-hydroxy S-ibuprofen-glucuronide diffusion extracellular to periplasm (1HIBUPGLU_Stex)
   1-hydroxy S-ibuprofen-glucuronide [extracellular space] <=> 1-hydroxy S-ibuprofen-glucuronide [periplasm]

8. Glucuronate transport in via proton symport (in),1-hydroxy S-ibuprofen-glucuronide, periplasmatic (1HIBUPGLU_St2pp)
   1-hydroxy S-ibuprofen-glucuronide [periplasm] + proton [periplasm] => 1-hydroxy S-ibuprofen-glucuronide [cytosol] + proton [cytosol]

9. beta-glucuronidase reaction product export,1-hydroxy S-ibuprofen, periplasmatic (1HIBUP_Stepp)
   1-hydroxy S-ibuprofen [cytosol] => 1-hydroxy S-ibuprofen [periplasm]

10. 1-hydroxy S-ibuprofen diffusion extracellular to periplasm (1HIBUP_Stex)
   1-hydroxy S-ibuprofen [extracellular space] <=> 1-hydroxy S-ibuprofen [periplasm]

11. 1-OH-midazolam-glucuronide diffusion extracellular to periplasm (1HMDGLUCtex)
   1-OH-midazolam-glucuronide [extracellular space] <=> 1-OH-midazolam-glucuronide [periplasm]

12. Glucuronate transport in via proton symport 1-OH-midazolam-glucuronide, periplasmatic (1HMDGLUCt2pp)
   1-OH-midazolam-glucuronide [periplasm] + proton [periplasm] => 1-OH-midazolam-glucuronide [cytosol] + proton [cytosol]

13. beta-glucuronidase reaction product export 1-OH-midazolam, periplasmatic (1OHMDZtepp)
   1-OH-midazolam [cytosol] => 1-OH-midazolam [periplasm]

14. 1-OH-midazolam diffusion extracellular to periplasm (1OHMDZtex)
   1-OH-midazolam [extracellular space] <=> 1-OH-midazolam [periplasm]

15. 2-Dehydro-3-deoxy-D-gluconate diffusion extracellular to periplasm (2DDGLCNtex)
   2-Dehydro-3-deoxy-D-gluconate [extracellular space] <=> 2-Dehydro-3-deoxy-D-gluconate [periplasm]

16. 2-dehydro-3-deoxy-D-gluconate transport via proton symport, reversible, periplasmatic (DDGLCNt2rpp)
   2-Dehydro-3-deoxy-D-gluconate [periplasm] + proton [periplasm] <=> 2-Dehydro-3-deoxy-D-gluconate [cytosol] + proton [cytosol]

17. 2-Demethylmenaquinone 8 diffusion extracellular to periplasm (2DMMQ8tex)
   2-Demethylmenaquinone 8 [extracellular space] <=> 2-Demethylmenaquinone 8 [periplasm]

18. 2-Demethylmenaquinone 8 uptake via ABC transporter, periplasmatic (2DMMQ8abcpp)
   2-Demethylmenaquinone 8 [periplasm] + ATP [cytosol] + Water [cytosol] => 2-Demethylmenaquinone 8 [cytosol] + ADP [cytosol] + proton [cytosol] + hydrogenphosphate [cytosol]

19. 2-hydroxy-atorvastatin-acyl-glucuronide diffusion extracellular to periplasm (2HATVACIDGLUCtex)
   2-hydroxy-atorvastatin-acyl-glucuronide [extracellular space] <=> 2-hydroxy-atorvastatin-acyl-glucuronide [periplasm]

20. Glucuronate transport in via proton symport 2-hydroxy-atorvastatin-acyl-glucuronide, periplasmatic (2HATVACIDGLUCt2pp)
   2-hydroxy-atorvastatin-acyl-glucuronide [periplasm] + proton [periplasm] => 2-hydroxy-atorvastatin-acyl-glucuronide [cytosol] + proton [cytosol]

21. beta-glucuronidase reaction product export 2-hydroxy-atorvastatin-acid / ortho-hydroxy-atorvastatin acid, periplasmatic (2HATVACIDtepp)
   2-hydroxy-atorvastatin-acid / ortho-hydroxy-atorvastatin acid [cytosol] => 2-hydroxy-atorvastatin-acid / ortho-hydroxy-atorvastatin acid [periplasm]

22. 2-hydroxy-atorvastatin-acid / ortho-hydroxy-atorvastatin acid diffusion extracellular to periplasm (2HATVACIDtex)
   2-hydroxy-atorvastatin-acid / ortho-hydroxy-atorvastatin acid [extracellular space] <=> 2-hydroxy-atorvastatin-acid / ortho-hydroxy-atorvastatin acid [periplasm]

23. 2-hydroxy-atorvastatin-lactone-glucuronide diffusion extracellular to periplasm (2HATVLACGLUCtex)
   2-hydroxy-atorvastatin-lactone-glucuronide [extracellular space] <=> 2-hydroxy-atorvastatin-lactone-glucuronide [periplasm]

24. Glucuronate transport in via proton symport 2-hydroxy-atorvastatin-lactone-glucuronide, periplasmatic (2HATVLACGLUCt2pp)
   2-hydroxy-atorvastatin-lactone-glucuronide [periplasm] + proton [periplasm] => 2-hydroxy-atorvastatin-lactone-glucuronide [cytosol] + proton [cytosol]

25. beta-glucuronidase reaction product export 2-hydroxy-atorvastatin-lactone / ortho-hydroxy-atorvastatin lactone, periplasmatic (2HATVLACtepp)
   2-hydroxy-atorvastatin-lactone / ortho-hydroxy-atorvastatin lactone [cytosol] => 2-hydroxy-atorvastatin-lactone / ortho-hydroxy-atorvastatin lactone [periplasm]

26. 2-hydroxy-atorvastatin-lactone / ortho-hydroxy-atorvastatin lactone diffusion extracellular to periplasm (2HATVLACtex)
   2-hydroxy-atorvastatin-lactone / ortho-hydroxy-atorvastatin lactone [extracellular space] <=> 2-hydroxy-atorvastatin-lactone / ortho-hydroxy-atorvastatin lactone [periplasm]

27. 2-hydroxy S-ibuprofen-glucuronide diffusion extracellular to periplasm (2HIBUPGLU_Stex)
   2-hydroxy S-ibuprofen-glucuronide [extracellular space] <=> 2-hydroxy S-ibuprofen-glucuronide [periplasm]

28. Glucuronate transport in via proton symport (in),2-hydroxy S-ibuprofen-glucuronide, periplasmatic (2HIBUPGLU_St2pp)
   2-hydroxy S-ibuprofen-glucuronide [periplasm] + proton [periplasm] => 2-hydroxy S-ibuprofen-glucuronide [cytosol] + proton [cytosol]

29. beta-glucuronidase reaction product export,2-hydroxy-S-ibuprofen, periplasmatic (2HIBUP_Stepp)
   2-hydroxy-S-ibuprofen [cytosol] => 2-hydroxy-S-ibuprofen [periplasm]

30. 2-hydroxy-S-ibuprofen diffusion extracellular to periplasm (2HIBUP_Stex)
   2-hydroxy-S-ibuprofen [extracellular space] <=> 2-hydroxy-S-ibuprofen [periplasm]

31. 2-Oxobutanoate diffusion extracellular to periplasm (2OBUTtex)
   2-Oxobutanoate [extracellular space] <=> 2-Oxobutanoate [periplasm]

32. 2-Oxobutanoate transport via proton symport, reversible, periplasmatic (2OBUTt2rpp)
   2-Oxobutanoate [periplasm] + proton [periplasm] <=> 2-Oxobutanoate [cytosol] + proton [cytosol]

33. 2-Hydroxy Carbamazepine Glucuronide diffusion extracellular to periplasm (2OH_CBZ_GLCtex)
   2-Hydroxy Carbamazepine Glucuronide [extracellular space] <=> 2-Hydroxy Carbamazepine Glucuronide [periplasm]

34. Glucuronate transport in via proton symport 2-Hydroxy Carbamazepine Glucuronide, periplasmatic (2OH_CBZ_GLCt2pp)
   2-Hydroxy Carbamazepine Glucuronide [periplasm] + proton [periplasm] => 2-Hydroxy Carbamazepine Glucuronide [cytosol] + proton [cytosol]

35. beta-glucuronidase reaction product export 2-Hydroxycarbamazepine, periplasmatic (2OH_CBZtepp)
   2-Hydroxycarbamazepine [cytosol] => 2-Hydroxycarbamazepine [periplasm]

36. 2-Hydroxycarbamazepine diffusion extracellular to periplasm (2OH_CBZtex)
   2-Hydroxycarbamazepine [extracellular space] <=> 2-Hydroxycarbamazepine [periplasm]

37. 2-Hydroxymetronidazole Glucuronide diffusion extracellular to periplasm (2OH_MTZ_GLCtex)
   2-Hydroxymetronidazole Glucuronide [extracellular space] <=> 2-Hydroxymetronidazole Glucuronide [periplasm]

38. Glucuronate transport in via proton symport 2-Hydroxymetronidazole Glucuronide, periplasmatic (2OH_MTZ_GLCt2pp)
   2-Hydroxymetronidazole Glucuronide [periplasm] + proton [periplasm] => 2-Hydroxymetronidazole Glucuronide [cytosol] + proton [cytosol]

39. beta-glucuronidase reaction product export 2-Hydroxymetronidazole, periplasmatic (2OH_MTZtepp)
   2-Hydroxymetronidazole [cytosol] => 2-Hydroxymetronidazole [periplasm]

40. 2-Hydroxymetronidazole diffusion extracellular to periplasm (2OH_MTZtex)
   2-Hydroxymetronidazole [extracellular space] <=> 2-Hydroxymetronidazole [periplasm]

41. L-dopa diffusion extracellular to periplasm (34DHPHEtex)
   L-dopa [extracellular space] <=> L-dopa [periplasm]

42. L-Dopa/Dopamine antiport, periplasmatic (DOPA34DHPHEtpp)
   L-dopa [periplasm] + Dopamine [cytosol] <=> L-dopa [cytosol] + Dopamine [periplasm]

43. Dopamine diffusion extracellular to periplasm (DOPAtex)
   Dopamine [extracellular space] <=> Dopamine [periplasm]

44. 3-hydroxy S-ibuprofen-glucuronide diffusion extracellular to periplasm (3HIBUPGLU_Stex)
   3-hydroxy S-ibuprofen-glucuronide [extracellular space] <=> 3-hydroxy S-ibuprofen-glucuronide [periplasm]

45. Glucuronate transport in via proton symport (in),3-hydroxy S-ibuprofen-glucuronide, periplasmatic (3HIBUPGLU_St2pp)
   3-hydroxy S-ibuprofen-glucuronide [periplasm] + proton [periplasm] => 3-hydroxy S-ibuprofen-glucuronide [cytosol] + proton [cytosol]

46. beta-glucuronidase reaction product export,3-hydroxy S-ibuprofen, periplasmatic (3HIBUP_Stepp)
   3-hydroxy S-ibuprofen [cytosol] => 3-hydroxy S-ibuprofen [periplasm]

47. 3-hydroxy S-ibuprofen diffusion extracellular to periplasm (3HIBUP_Stex)
   3-hydroxy S-ibuprofen [extracellular space] <=> 3-hydroxy S-ibuprofen [periplasm]

48. beta-glucuronidase reaction product export 3-methoxy-acetaminophen, periplasmatic (3MEACMPtepp)
   3-methoxy-acetaminophen [cytosol] => 3-methoxy-acetaminophen [periplasm]

49. 3-methoxy-acetaminophen diffusion extracellular to periplasm (3MEACMPtex)
   3-methoxy-acetaminophen [extracellular space] <=> 3-methoxy-acetaminophen [periplasm]

50. 3-Hydroxy Carbamazepine Glucuronide diffusion extracellular to periplasm (3OH_CBZ_GLCtex)
   3-Hydroxy Carbamazepine Glucuronide [extracellular space] <=> 3-Hydroxy Carbamazepine Glucuronide [periplasm]

51. Glucuronate transport in via proton symport 3-Hydroxy Carbamazepine Glucuronide, periplasmatic (3OH_CBZ_GLCt2pp)
   3-Hydroxy Carbamazepine Glucuronide [periplasm] + proton [periplasm] => 3-Hydroxy Carbamazepine Glucuronide [cytosol] + proton [cytosol]

52. beta-glucuronidase reaction product export 3-Hydroxycarbamazepine, periplasmatic (3OH_CBZtepp)
   3-Hydroxycarbamazepine [cytosol] => 3-Hydroxycarbamazepine [periplasm]

53. 3-Hydroxycarbamazepine diffusion extracellular to periplasm (3OH_CBZtex)
   3-Hydroxycarbamazepine [extracellular space] <=> 3-Hydroxycarbamazepine [periplasm]

54. 3-Hydroxydesloratadine Glucuronide diffusion extracellular to periplasm (3OH_DLOR_GLCtex)
   3-Hydroxydesloratadine Glucuronide [extracellular space] <=> 3-Hydroxydesloratadine Glucuronide [periplasm]

55. Glucuronate transport in via proton symport 3-Hydroxydesloratadine Glucuronide, periplasmatic (3OH_DLOR_GLCt2pp)
   3-Hydroxydesloratadine Glucuronide [periplasm] + proton [periplasm] => 3-Hydroxydesloratadine Glucuronide [cytosol] + proton [cytosol]

56. beta-glucuronidase reaction product export 3-Hydroxydesloratadine, periplasmatic (3OH_DLORtepp)
   3-Hydroxydesloratadine [cytosol] => 3-Hydroxydesloratadine [periplasm]

57. 3-Hydroxydesloratadine diffusion extracellular to periplasm (3OH_DLORtex)
   3-Hydroxydesloratadine [extracellular space] <=> 3-Hydroxydesloratadine [periplasm]

58. 3-Hydroxy N-Desethylamiodarone Glucuronide (3-Hydroxy_MDEA_Glc) (M15) diffusion extracellular to periplasm (3OH_MDEA_GLCtex)
   3-Hydroxy N-Desethylamiodarone Glucuronide (3-Hydroxy_MDEA_Glc) (M15) [extracellular space] <=> 3-Hydroxy N-Desethylamiodarone Glucuronide (3-Hydroxy_MDEA_Glc) (M15) [periplasm]

59. Glucuronate transport in via proton symport 3-Hydroxy N-Desethylamiodarone Glucuronide (3-Hydroxy_MDEA_Glc) (M15), periplasmatic (3OH_MDEA_GLCt2pp)
   3-Hydroxy N-Desethylamiodarone Glucuronide (3-Hydroxy_MDEA_Glc) (M15) [periplasm] + proton [periplasm] => 3-Hydroxy N-Desethylamiodarone Glucuronide (3-Hydroxy_MDEA_Glc) (M15) [cytosol] + proton [cytosol]

60. beta-glucuronidase reaction product export 3-Hydroxy N-Desethylamiodarone (3-Hydroxy_MDEA) (M8), periplasmatic (3OH_MDEAtepp)
   3-Hydroxy N-Desethylamiodarone (3-Hydroxy_MDEA) (M8) [cytosol] => 3-Hydroxy N-Desethylamiodarone (3-Hydroxy_MDEA) (M8) [periplasm]

61. 3-Hydroxy N-Desethylamiodarone (3-Hydroxy_MDEA) (M8) diffusion extracellular to periplasm (3OH_MDEAtex)
   3-Hydroxy N-Desethylamiodarone (3-Hydroxy_MDEA) (M8) [extracellular space] <=> 3-Hydroxy N-Desethylamiodarone (3-Hydroxy_MDEA) (M8) [periplasm]

62. 3-Hydroxymorphinan O-Glucuronide diffusion extracellular to periplasm (3OH_MXN_GLCtex)
   3-Hydroxymorphinan O-Glucuronide [extracellular space] <=> 3-Hydroxymorphinan O-Glucuronide [periplasm]

63. Glucuronate transport in via proton symport 3-Hydroxymorphinan O-Glucuronide, periplasmatic (3OH_MXN_GLCt2pp)
   3-Hydroxymorphinan O-Glucuronide [periplasm] + proton [periplasm] => 3-Hydroxymorphinan O-Glucuronide [cytosol] + proton [cytosol]

64. beta-glucuronidase reaction product export 3-Hydroxymorphinan, periplasmatic (3OH_MXNtepp)
   3-Hydroxymorphinan [cytosol] => 3-Hydroxymorphinan [periplasm]

65. 3-Hydroxymorphinan diffusion extracellular to periplasm (3OH_MXNtex)
   3-Hydroxymorphinan [extracellular space] <=> 3-Hydroxymorphinan [periplasm]

66. 4-Aminobutanoate diffusion extracellular to periplasm (4ABUTtex)
   4-Aminobutanoate [extracellular space] <=> 4-Aminobutanoate [periplasm]

67. 4-aminobutyrate reversible transport in via proton symport, irreversible, periplasmatic (ABUTt2pp)
   4-Aminobutanoate [periplasm] + proton [periplasm] => 4-Aminobutanoate [cytosol] + proton [cytosol]

68. 4-aminobutyrate/glutamate antiport, periplasmatic (GLUABUTt7pp)
   4-Aminobutanoate [cytosol] + L-glutamate [periplasm] <=> 4-Aminobutanoate [periplasm] + L-glutamate [cytosol]

69. 4-Aminobenzoate diffusion extracellular to periplasm (4ABZtex)
   4-Aminobenzoate [extracellular space] <=> 4-Aminobenzoate [periplasm]

70. 4-aminobenzoic acid transport via proton symport, periplasmatic (4ABZt2pp)
   4-Aminobenzoate [periplasm] + proton [periplasm] => 4-Aminobenzoate [cytosol] + proton [cytosol]

71. 4-Dehydroxytempol 1-O-Glucuronide diffusion extracellular to periplasm (4DH_TPNO_1GLCtex)
   4-Dehydroxytempol 1-O-Glucuronide [extracellular space] <=> 4-Dehydroxytempol 1-O-Glucuronide [periplasm]

72. Glucuronate transport in via proton symport 4-Dehydroxytempol 1-O-Glucuronide, periplasmatic (4DH_TPNO_1GLCt2pp)
   4-Dehydroxytempol 1-O-Glucuronide [periplasm] + proton [periplasm] => 4-Dehydroxytempol 1-O-Glucuronide [cytosol] + proton [cytosol]

73. beta-glucuronidase reaction product export 4-Dehydroxytempol, periplasmatic (4DH_TPNOtepp)
   4-Dehydroxytempol [cytosol] => 4-Dehydroxytempol [periplasm]

74. 4-Dehydroxytempol diffusion extracellular to periplasm (4DH_TPNOtex)
   4-Dehydroxytempol [extracellular space] <=> 4-Dehydroxytempol [periplasm]

75. 4-OH-midazolam-glucuronide diffusion extracellular to periplasm (4HMDGLUCtex)
   4-OH-midazolam-glucuronide [extracellular space] <=> 4-OH-midazolam-glucuronide [periplasm]

76. Glucuronate transport in via proton symport 4-OH-midazolam-glucuronide, periplasmatic (4HMDGLUCt2pp)
   4-OH-midazolam-glucuronide [periplasm] + proton [periplasm] => 4-OH-midazolam-glucuronide [cytosol] + proton [cytosol]

77. beta-glucuronidase reaction product export 4-OH-midazolam, periplasmatic (4OHMDZtepp)
   4-OH-midazolam [cytosol] => 4-OH-midazolam [periplasm]

78. 4-OH-midazolam diffusion extracellular to periplasm (4OHMDZtex)
   4-OH-midazolam [extracellular space] <=> 4-OH-midazolam [periplasm]

79. 4-Hydroxydiclofenac Glucuronide diffusion extracellular to periplasm (4OH_DCF_GLCtex)
   4-Hydroxydiclofenac Glucuronide [extracellular space] <=> 4-Hydroxydiclofenac Glucuronide [periplasm]

80. Glucuronate transport in via proton symport 4-Hydroxydiclofenac Glucuronide, periplasmatic (4OH_DCF_GLCt2pp)
   4-Hydroxydiclofenac Glucuronide [periplasm] + proton [periplasm] => 4-Hydroxydiclofenac Glucuronide [cytosol] + proton [cytosol]

81. beta-glucuronidase reaction product export 4-Hydroxydiclofenac, periplasmatic (4OH_DCFtepp)
   4-Hydroxydiclofenac [cytosol] => 4-Hydroxydiclofenac [periplasm]

82. 4-Hydroxydiclofenac diffusion extracellular to periplasm (4OH_DCFtex)
   4-Hydroxydiclofenac [extracellular space] <=> 4-Hydroxydiclofenac [periplasm]

83. 4-Hydroxybenzyl Ketoprofen Glucuronide diffusion extracellular to periplasm (4OH_KP_GLCtex)
   4-Hydroxybenzyl Ketoprofen Glucuronide [extracellular space] <=> 4-Hydroxybenzyl Ketoprofen Glucuronide [periplasm]

84. Glucuronate transport in via proton symport 4-Hydroxybenzyl Ketoprofen Glucuronide, periplasmatic (4OH_KP_GLCt2pp)
   4-Hydroxybenzyl Ketoprofen Glucuronide [periplasm] + proton [periplasm] => 4-Hydroxybenzyl Ketoprofen Glucuronide [cytosol] + proton [cytosol]

85. beta-glucuronidase reaction product export 4-Hydroxybenzyl Ketoprofen, periplasmatic (4OH_KPtepp)
   4-Hydroxybenzyl Ketoprofen [cytosol] => 4-Hydroxybenzyl Ketoprofen [periplasm]

86. 4-Hydroxybenzyl Ketoprofen diffusion extracellular to periplasm (4OH_KPtex)
   4-Hydroxybenzyl Ketoprofen [extracellular space] <=> 4-Hydroxybenzyl Ketoprofen [periplasm]

87. 4-Hydroxy Levamisole Glucuronide diffusion extracellular to periplasm (4OH_LEVOLE_GLCtex)
   4-Hydroxy Levamisole Glucuronide [extracellular space] <=> 4-Hydroxy Levamisole Glucuronide [periplasm]

88. Glucuronate transport in via proton symport 4-Hydroxy Levamisole Glucuronide, periplasmatic (4OH_LEVOLE_GLCt2pp)
   4-Hydroxy Levamisole Glucuronide [periplasm] + proton [periplasm] => 4-Hydroxy Levamisole Glucuronide [cytosol] + proton [cytosol]

89. beta-glucuronidase reaction product export 4-Hydroxy Levamisole (M1), periplasmatic (4OH_LEVOLEtepp)
   4-Hydroxy Levamisole (M1) [cytosol] => 4-Hydroxy Levamisole (M1) [periplasm]

90. 4-Hydroxy Levamisole (M1) diffusion extracellular to periplasm (4OH_LEVOLEtex)
   4-Hydroxy Levamisole (M1) [extracellular space] <=> 4-Hydroxy Levamisole (M1) [periplasm]

91. 4-Hydroxymethamphetamine Glucuronide diffusion extracellular to periplasm (4OH_METH_GLCtex)
   4-Hydroxymethamphetamine Glucuronide [extracellular space] <=> 4-Hydroxymethamphetamine Glucuronide [periplasm]

92. Glucuronate transport in via proton symport 4-Hydroxymethamphetamine Glucuronide, periplasmatic (4OH_METH_GLCt2pp)
   4-Hydroxymethamphetamine Glucuronide [periplasm] + proton [periplasm] => 4-Hydroxymethamphetamine Glucuronide [cytosol] + proton [cytosol]

93. beta-glucuronidase reaction product export 4-Hydroxymethamphetamine, periplasmatic (4OH_METHtepp)
   4-Hydroxymethamphetamine [cytosol] => 4-Hydroxymethamphetamine [periplasm]

94. 4-Hydroxymethamphetamine diffusion extracellular to periplasm (4OH_METHtex)
   4-Hydroxymethamphetamine [extracellular space] <=> 4-Hydroxymethamphetamine [periplasm]

95. 4-Hydroxypropranolol Glucuronide diffusion extracellular to periplasm (4OH_PROPL_GLCtex)
   4-Hydroxypropranolol Glucuronide [extracellular space] <=> 4-Hydroxypropranolol Glucuronide [periplasm]

96. Glucuronate transport in via proton symport 4-Hydroxypropranolol Glucuronide, periplasmatic (4OH_PROPL_GLCt2pp)
   4-Hydroxypropranolol Glucuronide [periplasm] + proton [periplasm] => 4-Hydroxypropranolol Glucuronide [cytosol] + proton [cytosol]

97. beta-glucuronidase reaction product export 4-Hydroxypropanolol, periplasmatic (4OH_PROPLtepp)
   4-Hydroxypropanolol [cytosol] => 4-Hydroxypropanolol [periplasm]

98. 4-Hydroxypropanolol diffusion extracellular to periplasm (4OH_PROPLtex)
   4-Hydroxypropanolol [extracellular space] <=> 4-Hydroxypropanolol [periplasm]

99. 4-Hydroxy Triazolam Glucuronide diffusion extracellular to periplasm (4OH_TRZ_GLCtex)
   4-Hydroxy Triazolam Glucuronide [extracellular space] <=> 4-Hydroxy Triazolam Glucuronide [periplasm]

100. Glucuronate transport in via proton symport 4-Hydroxy Triazolam Glucuronide, periplasmatic (4OH_TRZ_GLCt2pp)
   4-Hydroxy Triazolam Glucuronide [periplasm] + proton [periplasm] => 4-Hydroxy Triazolam Glucuronide [cytosol] + proton [cytosol]

101. beta-glucuronidase reaction product export 4-Hydroxytriazolam, periplasmatic (4OH_TRZtepp)
   4-Hydroxytriazolam [cytosol] => 4-Hydroxytriazolam [periplasm]

102. 4-Hydroxytriazolam diffusion extracellular to periplasm (4OH_TRZtex)
   4-Hydroxytriazolam [extracellular space] <=> 4-Hydroxytriazolam [periplasm]

103. 4-Hydroxyvoriconazole Glucuronide diffusion extracellular to periplasm (4OH_VCZ_GLCtex)
   4-Hydroxyvoriconazole Glucuronide [extracellular space] <=> 4-Hydroxyvoriconazole Glucuronide [periplasm]

104. Glucuronate transport in via proton symport 4-Hydroxyvoriconazole Glucuronide, periplasmatic (4OH_VCZ_GLCt2pp)
   4-Hydroxyvoriconazole Glucuronide [periplasm] + proton [periplasm] => 4-Hydroxyvoriconazole Glucuronide [cytosol] + proton [cytosol]

105. beta-glucuronidase reaction product export 4-Hydroxyvoriconazole, periplasmatic (4OH_VCZtepp)
   4-Hydroxyvoriconazole [cytosol] => 4-Hydroxyvoriconazole [periplasm]

106. 4-Hydroxyvoriconazole diffusion extracellular to periplasm (4OH_VCZtex)
   4-Hydroxyvoriconazole [extracellular space] <=> 4-Hydroxyvoriconazole [periplasm]

107. 5-aminosalicylic acid (Mesalamine) diffusion extracellular to periplasm (5ASAtex)
   5-Aminosalicylic Acid (Mesalamine) [extracellular space] <=> 5-Aminosalicylic Acid (Mesalamine) [periplasm]

108. 5-aminosalicylic acid permease, periplasmatic (5ASAppp)
   5-Aminosalicylic Acid (Mesalamine) [periplasm] <=> 5-Aminosalicylic Acid (Mesalamine) [cytosol]

109. 5-Fluorouracil diffusion extracellular to periplasm (5FURAtex)
   5-Fluorouracil [extracellular space] <=> 5-Fluorouracil [periplasm]

110. 5-Fluorouracil transport via Faciliated Diffusion, periplasmatic (5FURAtpp)
   5-Fluorouracil [periplasm] <=> 5-Fluorouracil [cytosol]

111. 5-Methyltetrahydrofolate diffusion extracellular to periplasm (5MTHFtex)
   5-Methyltetrahydrofolate [extracellular space] <=> 5-Methyltetrahydrofolate [periplasm]

112. 5-hydroxy-fluvastatin-glucuronide diffusion extracellular to periplasm (5OHFVSGLUtex)
   5-hydroxy-fluvastatin-glucuronide [extracellular space] <=> 5-hydroxy-fluvastatin-glucuronide [periplasm]

113. Glucuronate transport in via proton symport 5-hydroxy-fluvastatin-glucuronide, periplasmatic (5OHFVSGLUt2pp)
   5-hydroxy-fluvastatin-glucuronide [periplasm] + proton [periplasm] => 5-hydroxy-fluvastatin-glucuronide [cytosol] + proton [cytosol]

114. beta-glucuronidase reaction product export 5-hydroxy-fluvastatin, periplasmatic (5OHFVStepp)
   5-hydroxy-fluvastatin [cytosol] => 5-hydroxy-fluvastatin [periplasm]

115. 5-hydroxy-fluvastatin diffusion extracellular to periplasm (5OHFVStex)
   5-hydroxy-fluvastatin [extracellular space] <=> 5-hydroxy-fluvastatin [periplasm]

116. 5-Hydroxy-Sulfapyridine-O-Glucuronide diffusion extracellular to periplasm (5OH_SULFP_GLCtex)
   5-Hydroxy-Sulfapyridine-O-Glucuronide [extracellular space] <=> 5-Hydroxy-Sulfapyridine-O-Glucuronide [periplasm]

117. Glucuronate transport in via proton symport 5-Hydroxy-Sulfapyridine-O-Glucuronide, periplasmatic (5OH_SULFP_GLCt2pp)
   5-Hydroxy-Sulfapyridine-O-Glucuronide [periplasm] + proton [periplasm] => 5-Hydroxy-Sulfapyridine-O-Glucuronide [cytosol] + proton [cytosol]

118. beta-glucuronidase reaction product export 5-Hydroxy-Sulfapyridine, periplasmatic (5OH_SULFPtepp)
   5-Hydroxy-Sulfapyridine [cytosol] => 5-Hydroxy-Sulfapyridine [periplasm]

119. 5-Hydroxy-Sulfapyridine diffusion extracellular to periplasm (5OH_SULFPtex)
   5-Hydroxy-Sulfapyridine [extracellular space] <=> 5-Hydroxy-Sulfapyridine [periplasm]

120. 6-beta-OH-gliclazide-glucuronide diffusion extracellular to periplasm (6BHGLZGLCtex)
   6-beta-OH-gliclazide-glucuronide [extracellular space] <=> 6-beta-OH-gliclazide-glucuronide [periplasm]

121. Glucuronate transport in via proton symport 6-beta-OH-gliclazide-glucuronide, periplasmatic (6BHGLZGLCt2pp)
   6-beta-OH-gliclazide-glucuronide [periplasm] + proton [periplasm] => 6-beta-OH-gliclazide-glucuronide [cytosol] + proton [cytosol]

122. beta-glucuronidase reaction product export 6-beta-OH-gliclazide, periplasmatic (6BHGLZtepp)
   6-beta-OH-gliclazide [cytosol] => 6-beta-OH-gliclazide [periplasm]

123. 6-beta-OH-gliclazide diffusion extracellular to periplasm (6BHGLZtex)
   6-beta-OH-gliclazide [extracellular space] <=> 6-beta-OH-gliclazide [periplasm]

124. 6-hydroxy-fluvastatin-glucuronide diffusion extracellular to periplasm (6OHFVSGLUtex)
   6-hydroxy-fluvastatin-glucuronide [extracellular space] <=> 6-hydroxy-fluvastatin-glucuronide [periplasm]

125. Glucuronate transport in via proton symport 6-hydroxy-fluvastatin-glucuronide, periplasmatic (6OHFVSGLUt2pp)
   6-hydroxy-fluvastatin-glucuronide [periplasm] + proton [periplasm] => 6-hydroxy-fluvastatin-glucuronide [cytosol] + proton [cytosol]

126. beta-glucuronidase reaction product export 6-hydroxy-fluvastatin, periplasmatic (6OHFVStepp)
   6-hydroxy-fluvastatin [cytosol] => 6-hydroxy-fluvastatin [periplasm]

127. 6-hydroxy-fluvastatin diffusion extracellular to periplasm (6OHFVStex)
   6-hydroxy-fluvastatin [extracellular space] <=> 6-hydroxy-fluvastatin [periplasm]

128. 7-Aminoclonazepam diffusion extracellular to periplasm (7A_CZPtex)
   7-Aminoclonazepam [extracellular space] <=> 7-Aminoclonazepam [periplasm]

129. 7-beta-OH-gliclazide-glucuronide diffusion extracellular to periplasm (7BHGLZGLCtex)
   7-beta-OH-gliclazide-glucuronide [extracellular space] <=> 7-beta-OH-gliclazide-glucuronide [periplasm]

130. Glucuronate transport in via proton symport (in),7-beta-OH-gliclazide-glucuronide, periplasmatic (7BHGLZGLCt2pp)
   7-beta-OH-gliclazide-glucuronide [periplasm] + proton [periplasm] => 7-beta-OH-gliclazide-glucuronide [cytosol] + proton [cytosol]

131. beta-glucuronidase reaction product export,7-beta-OH-gliclazide, periplasmatic (7BHGLZtepp)
   7-beta-OH-gliclazide [cytosol] => 7-beta-OH-gliclazide [periplasm]

132. 7-beta-OH-gliclazide diffusion extracellular to periplasm (7BHGLZtex)
   7-beta-OH-gliclazide [extracellular space] <=> 7-beta-OH-gliclazide [periplasm]

133. 7-Dehydrochenodeoxycholate diffusion extracellular to periplasm (7DHCDCHOLtex)
   7-Dehydrochenodeoxycholate [extracellular space] <=> 7-Dehydrochenodeoxycholate [periplasm]

134. 3alpha,12alpha-Dihydroxy-7-oxo-5beta-cholanate diffusion extracellular to periplasm (7OCHOLATEtex)
   3alpha,12alpha-Dihydroxy-7-oxo-5beta-cholanate [extracellular space] <=> 3alpha,12alpha-Dihydroxy-7-oxo-5beta-cholanate [periplasm]

135. Bile acid transport, 7-Dehydrocholate, periplasmatic (BIACt4pp)
   3alpha,12alpha-Dihydroxy-7-oxo-5beta-cholanate [periplasm] + proton [periplasm] <=> 3alpha,12alpha-Dihydroxy-7-oxo-5beta-cholanate [cytosol] + proton [cytosol]

136. 7-hydroxy-Efavirenz Glucuronide diffusion extracellular to periplasm (7OH_EFV_GLCtex)
   7-hydroxy-Efavirenz Glucuronide [extracellular space] <=> 7-hydroxy-Efavirenz Glucuronide [periplasm]

137. Glucuronate transport in via proton symport 7-hydroxy-Efavirenz Glucuronide, periplasmatic (7OH_EFV_GLCt2pp)
   7-hydroxy-Efavirenz Glucuronide [periplasm] + proton [periplasm] => 7-hydroxy-Efavirenz Glucuronide [cytosol] + proton [cytosol]

138. beta-glucuronidase reaction product export 7-hydroxy-Efavirenz, periplasmatic (7OH_EFVtepp)
   7-hydroxy-Efavirenz [cytosol] => 7-hydroxy-Efavirenz [periplasm]

139. 7-hydroxy-Efavirenz diffusion extracellular to periplasm (7OH_EFVtex)
   7-hydroxy-Efavirenz [extracellular space] <=> 7-hydroxy-Efavirenz [periplasm]

140. 8,14-Dihydroxyefavirenz Glucuronide diffusion extracellular to periplasm (814DIOH_EFV_GLCtex)
   8,14-Dihydroxyefavirenz Glucuronide [extracellular space] <=> 8,14-Dihydroxyefavirenz Glucuronide [periplasm]

141. Glucuronate transport in via proton symport 8 14-Dihydroxyefavirenz Glucuronide, periplasmatic (814DIOH_EFV_GLCt2pp)
   8,14-Dihydroxyefavirenz Glucuronide [periplasm] + proton [periplasm] => 8,14-Dihydroxyefavirenz Glucuronide [cytosol] + proton [cytosol]

142. beta-glucuronidase reaction product export 8 14-Dihydroxyefavirenz, periplasmatic (814DIOH_EFVtepp)
   8,14-Dihydroxyefavirenz [cytosol] => 8,14-Dihydroxyefavirenz [periplasm]

143. 8,14-Dihydroxyefavirenz diffusion extracellular to periplasm (814DIOH_EFVtex)
   8,14-Dihydroxyefavirenz [extracellular space] <=> 8,14-Dihydroxyefavirenz [periplasm]

144. 8-hydroxy-Efavirenz Glucuronide diffusion extracellular to periplasm (8OH_EFV_GLCtex)
   8-hydroxy-Efavirenz Glucuronide [extracellular space] <=> 8-hydroxy-Efavirenz Glucuronide [periplasm]

145. Glucuronate transport in via proton symport 8-hydroxy-Efavirenz Glucuronide, periplasmatic (8OH_EFV_GLCt2pp)
   8-hydroxy-Efavirenz Glucuronide [periplasm] + proton [periplasm] => 8-hydroxy-Efavirenz Glucuronide [cytosol] + proton [cytosol]

146. beta-glucuronidase reaction product export 8-hydroxy-Efavirenz, periplasmatic (8OH_EFVtepp)
   8-hydroxy-Efavirenz [cytosol] => 8-hydroxy-Efavirenz [periplasm]

147. 8-hydroxy-Efavirenz diffusion extracellular to periplasm (8OH_EFVtex)
   8-hydroxy-Efavirenz [extracellular space] <=> 8-hydroxy-Efavirenz [periplasm]

148. N-Acetyl-5-Aminosalicylic Acid permease, periplasmatic (AC5ASAppp)
   N-Acetyl-5-Aminosalicylic Acid [cytosol] <=> N-Acetyl-5-Aminosalicylic Acid [periplasm]

149. N-Acetyl-5-Aminosalicylic Acid diffusion extracellular to periplasm (AC5ASAtex)
   N-Acetyl-5-Aminosalicylic Acid [extracellular space] <=> N-Acetyl-5-Aminosalicylic Acid [periplasm]

150. acetaldehyde diffusion extracellular to periplasm (ACALDtex)
   Acetaldehyde [extracellular space] <=> Acetaldehyde [periplasm]

151. Acetaldehyde Reversible Transport, periplasmatic (ACALDtpp)
   Acetaldehyde [periplasm] <=> Acetaldehyde [cytosol]

152. N-acetyl-D-glucosamine diffusion extracellular to periplasm (ACGAMtex)
   N-acetyl-D-glucosamine [extracellular space] <=> N-acetyl-D-glucosamine [periplasm]

153. N-Acetyl-D-glucosamine transport via PEP:Pyr PTS, periplasmatic (ACGAptspp)
   N-acetyl-D-glucosamine [periplasm] + Phosphoenolpyruvate [cytosol] => N-acetyl-D-glucosamine 6-phosphate(2-) [cytosol] + Pyruvate [cytosol]

154. N-Acetylisoniazid permease, periplasmatic (ACISNZDppp)
   N-Acetylisoniazid [cytosol] <=> N-Acetylisoniazid [periplasm]

155. N-Acetylisoniazid diffusion extracellular to periplasm (ACISNZDtex)
   N-Acetylisoniazid [extracellular space] <=> N-Acetylisoniazid [periplasm]

156. Acetaminophen glucuronide diffusion extracellular to periplasm (ACMPGLUtex)
   Acetaminophen glucuronide [extracellular space] <=> Acetaminophen glucuronide [periplasm]

157. Glucuronate transport in via proton symport Acetaminophen glucuronide, periplasmatic (ACMPGLUt2pp)
   Acetaminophen glucuronide [periplasm] + proton [periplasm] => Acetaminophen glucuronide [cytosol] + proton [cytosol]

158. Acetaminophen Glucuronide diffusion extracellular to periplasm (ACMP_GLCtex)
   Acetaminophen Glucuronide [extracellular space] <=> Acetaminophen Glucuronide [periplasm]

159. Glucuronate transport in via proton symport Acetaminophen Glucuronide, periplasmatic (ACMP_GLCt2pp)
   Acetaminophen Glucuronide [periplasm] + proton [periplasm] => Acetaminophen Glucuronide [cytosol] + proton [cytosol]

160. beta-glucuronidase reaction product export Acetaminophen, periplasmatic (ACMPtepp)
   acetaminophen/ paracetamol [cytosol] => acetaminophen/ paracetamol [periplasm]

161. acetaminophen/ paracetamol diffusion extracellular to periplasm (ACMPtex)
   acetaminophen/ paracetamol [extracellular space] <=> acetaminophen/ paracetamol [periplasm]

162. Acetyl 4-Aminobenzoylglycine Glucuronide diffusion extracellular to periplasm (AC_AMN_B_GLY_GLCtex)
   Acetyl 4-Aminobenzoylglycine Glucuronide [extracellular space] <=> Acetyl 4-Aminobenzoylglycine Glucuronide [periplasm]

163. Glucuronate transport in via proton symport Acetyl 4-Aminobenzoylglycine Glucuronide, periplasmatic (AC_AMN_B_GLY_GLCt2pp)
   Acetyl 4-Aminobenzoylglycine Glucuronide [periplasm] + proton [periplasm] => Acetyl 4-Aminobenzoylglycine Glucuronide [cytosol] + proton [cytosol]

164. beta-glucuronidase reaction product export Acetyl 4-Aminobenzoylglycine, periplasmatic (AC_AMN_B_GLYtepp)
   Acetyl 4-Aminobenzoylglycine [cytosol] => Acetyl 4-Aminobenzoylglycine [periplasm]

165. Acetyl 4-Aminobenzoylglycine diffusion extracellular to periplasm (AC_AMN_B_GLYtex)
   Acetyl 4-Aminobenzoylglycine [extracellular space] <=> Acetyl 4-Aminobenzoylglycine [periplasm]

166. acetate diffusion extracellular to periplasm (ACtex)
   Acetate [extracellular space] <=> Acetate [periplasm]

167. acetate transporter, periplasmatic (ACtrpp)
   Acetate [periplasm] <=> Acetate [cytosol]

168. Adenosine diffusion extracellular to periplasm (ADNtex)
   Adenosine [extracellular space] <=> Adenosine [periplasm]

169. Adenosine Transport Cnt3, periplasmatic (ADNCNT3tcpp)
   Adenosine [periplasm] + proton [periplasm] <=> Adenosine [cytosol] + proton [cytosol]

170. Adenosylcobalamin diffusion extracellular to periplasm (ADOCBLtex)
   Adenosylcobalamin [extracellular space] <=> Adenosylcobalamin [periplasm]

171. Adenosylcobalamin transport via ABC system, periplasmatic (ADOCBLabcpp)
   Adenosylcobalamin [periplasm] + ATP [cytosol] + Water [cytosol] => Adenosylcobalamin [cytosol] + ADP [cytosol] + proton [cytosol] + hydrogenphosphate [cytosol]

172. Release of B12 by SIMPle Diffusion, periplasmatic (CBLTDepp)
   Adenosylcobalamin [cytosol] => Adenosylcobalamin [periplasm]

173. 2-Oxoglutarate diffusion extracellular to periplasm (AKGtex)
   2-Oxoglutarate [extracellular space] <=> 2-Oxoglutarate [periplasm]

174. 2-oxoglutarate reversible transport via symport, periplasmatic (AKGt2rpp)
   2-Oxoglutarate [periplasm] + proton [periplasm] <=> 2-Oxoglutarate [cytosol] + proton [cytosol]

175. L-alanyl-L-aspartate diffusion extracellular to periplasm (ALAASPtex)
   L-alanyl-L-aspartate [extracellular space] <=> L-alanyl-L-aspartate [periplasm]

176. L-alanyl-L-aspartate transport via ABC system, periplasmatic (ALAASPabcpp)
   L-alanyl-L-aspartate [periplasm] + ATP [cytosol] + Water [cytosol] => ADP [cytosol] + L-alanyl-L-aspartate [cytosol] + proton [cytosol] + hydrogenphosphate [cytosol]